2702.181 (emmamglass/bacterialvaginosis_interactions): genome-scale metabolic model of Gardnerella vaginalis
File 2702.181.sbml in the GitHub repository emmamglass/bacterialvaginosis_interactions.

The model has 702 reactions, 752 metabolites and 364 genes. Metabolites by compartment: cytosol 682, extracellular 70.
The model file names no subsystems; reactions are grouped by the subsystem or pathway that their identifiers have in BiGG, VMH, KEGG or MetaCyc, so a group may be only a fragment of its pathway.

Subsystems (reactions, genes):
- Reactions with no subsystem: 89, 40
- Exchange and demand reactions: 71, 0
- Transport: 62, 0
- Purine metabolism: 56, 55
- Fatty acid biosynthesis: 33, 7
- Pyrimidine metabolism: 28, 34
- Cysteine and methionine metabolism: 19, 16
- Glycolysis / Gluconeogenesis: 17, 21
- One carbon pool by folate: 14, 9
- Phenylalanine, tyrosine and tryptophan biosynthesis: 14, 13
- Pentose phosphate pathway: 13, 19
- Glycine, serine and threonine metabolism: 12, 11
- Arginine and proline metabolism: 11, 9
- Amino sugar and nucleotide sugar metabolism: 10, 8
- Pantothenate and CoA biosynthesis: 10, 6
- Alanine, aspartate and glutamate metabolism: 10, 14
- Phenylalanine metabolism: 9, 13
- Folate biosynthesis: 9, 5
- Starch and sucrose metabolism: 9, 12
- Thiamine metabolism: 8, 6
- Peptidoglycan biosynthesis: 8, 6
- Porphyrin and chlorophyll metabolism: 8, 10
- Nicotinate and nicotinamide metabolism: 8, 12
- Terpenoid backbone biosynthesis: 8, 5
- Glycerophospholipid metabolism: 7, 6
- Drug metabolism - other enzymes: 6, 6
- Sphingolipid metabolism: 6, 3
- Glycerolipid metabolism: 5, 7
- Riboflavin metabolism: 5, 4
- Vitamin B6 metabolism: 5, 3
- Tyrosine metabolism: 5, 4
- Lysine biosynthesis: 4, 7
- Selenocompound metabolism: 4, 10
- Pyruvate metabolism: 4, 4
- Valine, leucine and isoleucine degradation: 4, 3
- Galactose metabolism: 4, 6
- Streptomycin biosynthesis: 4, 4
- Propanoate metabolism: 4, 4
- Citrate cycle (TCA cycle): 4, 4
- Carbon fixation in photosynthetic organisms: 3, 4
- Valine, leucine and isoleucine biosynthesis: 3, 3
- Glyoxylate and dicarboxylate metabolism: 3, 3
- Methane metabolism: 3, 3
- D-Glutamine and D-glutamate metabolism: 3, 3
- Aminobenzoate degradation: 3, 3
- Chloroalkane and chloroalkene degradation: 3, 3
- Taurine and hypotaurine metabolism: 3, 2
- Fructose and mannose metabolism: 3, 3
- Ubiquinone and other terpenoid-quinone biosynthesis: 2, 3
- Nitrogen metabolism: 2, 5
- D-Alanine metabolism: 2, 4
- Biotin metabolism: 2, 2
- Tryptophan metabolism: 2, 3
- Pentose and glucuronate interconversions: 2, 2
- Inositol phosphate metabolism: 2, 1
- Butanoate metabolism: 2, 2
- Cyanoamino acid metabolism: 2, 1
- Aminoacyl-tRNA biosynthesis: 2, 4
- Naphthalene degradation: 2, 1
- Fatty Acid Degradation: 2, 2
- Glutathione metabolism: 2, 1
- archaetidylserine and archaetidylethanolamine biosynthesis: 2, 0
- pyoverdine I biosynthesis: 2, 0
- Carotenoid biosynthesis: 2, 0
- hypotaurine degradation: 2, 0
- Biosynthesis of ansamycins: 1, 2
- cyanate degradation: 1, 1
- Butirosin and neomycin biosynthesis: 1, 1
- N-Glycan biosynthesis: 1, 1
- ribose phosphorylation: 1, 1
- lactose degradation II: 1, 1
- Styrene degradation: 1, 2
- superpathway of seleno-compound metabolism: 1, 2
- enterobacterial common antigen biosynthesis: 1, 1
- Phenylpropanoid biosynthesis: 1, 1
- Benzoate degradation: 1, 1
- molybdenum cofactor biosynthesis: 1, 2
- Sulfur metabolism: 1, 1
- Synthesis and degradation of ketone bodies: 1, 1
- Limonene and pinene degradation: 1, 1
- Caprolactam degradation: 1, 1
- Chlorocyclohexane and chlorobenzene degradation: 1, 1
- Fatty acid elongation: 1, 1
- Steroid hormone biosynthesis: 1, 1
- base-degraded thiamine salvage: 1, 1
- Glycosphingolipid biosynthesis - ganglio series: 1, 1
- Histidine metabolism: 1, 1
- superpathway of phospholipid biosynthesis I (bacteria): 1, 0
- L-methionine biosynthesis IV (archaea): 1, 0
- nitrogen fixation I (ferredoxin): 1, 0
- beta-Alanine metabolism: 1, 0
- indole-3-acetate degradation: 1, 0
- fructoselysine and psicoselysine degradation: 1, 0
- poly(ribitol phosphate) wall teichoic acid biosynthesis I (B. subtilis): 1, 0
- phosphopantothenate biosynthesis III (archaebacteria): 1, 0
- cellulose degradation I (cellulosome): 1, 0
- hydrogen production I: 1, 0
- iron reduction and absorption: 1, 0
- 1,3-propanediol biosynthesis (engineered): 1, 0

Biomass reaction Biomass Reaction: 0.4 Protein biosynthesis + 0.15 RNA transcription + 0.05 DNA replication + 0.05 Lipid + 0.2 Cell Wall polymer + 0.2 Cofactor Pool + 20 H2O + 20 ATP => Biomass + 20 ADP + 20 Phosphate